One subsystem of AGORA2 Escherichia coli DEC8D, a genome-scale metabolic model of Escherichia coli DEC8D, version 2.01: 4 reactions and 2 genes.

1. Coniferyl aldehyde:NADP oxidoreductase
   Coniferaldehyde + H2O + NADP+ ⇌ Ferulate + 2 H+ + NADPH  (cytosol)
   Genes: WP_000173200.1 or ECDEC8D_RS17210

2. Coniferyl aldehyde:NAD oxidoreductase
   Coniferaldehyde + H2O + NAD+ ⇌ Ferulate + 2 H+ + NADH  (cytosol)
   Genes: WP_000173200.1 or ECDEC8D_RS17210

3. sinapoyl aldehyde:NADP oxidoreductase
   H2O + NADP+ + Sinapaldehyde ⇌ 2 H+ + NADPH + Sinapate  (cytosol)
   Genes: ECDEC8D_RS17210 or WP_000173200.1

4. sinapoyl aldehyde:NAD oxidoreductase
   H2O + NAD+ + Sinapaldehyde ⇌ 2 H+ + NADH + Sinapate  (cytosol)
   Genes: WP_000173200.1 or ECDEC8D_RS17210

Genes: WP_000173200.1, ECDEC8D_RS17210

Subsystem: Phenylpropanoid biosynthesis